One subsystem of L_lactis_NZ9000 (DriesClose/Validation-PaRMMoSaHN), a genome-scale metabolic model of an organism or community that the file does not name: 9 reactions and 7 genes.

- NAD + L-Lactate ⇌ H+ + Pyruvate + NADH in the cytosol. (S)-Lactate:NAD+ oxidoreductase (EC 1.1.1.27), encoded by KDHFCO_02065 or KDHFCO_02475 or KDHFCO_05870 or KDHFCO_07460.
- Pyruvate + ATP + H2CO3 → Phosphate + H+ + ADP + Oxaloacetate in the cytosol. Pyruvate:carbon-dioxide ligase (ADP-forming) (EC 6.4.1.1), encoded by KDHFCO_03370.
- L-Malate ⇌ H2O + Fumarate in the cytosol. (S)-malate hydro-lyase (fumarate-forming) (EC 4.2.1.2), no gene assigned.
- Fumarate + Menaquinol 8 → Succinate + Menaquinone 8 in the cytosol. fumarate reductase (EC 1.3.5.1), encoded by KDHFCO_02040.
- Fumarate [cytosol] + mql7 [extracellular space] ⇌ Succinate [cytosol] + Menaquinone 7 [extracellular space]. succinate dehydrogenase (menaquinol 7:0 proton) (EC 1.3.5.1), encoded by KDHFCO_02040.
- Fumarate + 2-Demethylmenaquinol 8 → Succinate + 2-Demethylmenaquinone 8 in the cytosol. fumarate reductase (EC 1.3.5.1), encoded by KDHFCO_02040.
- Fumarate [cytosol] + methymenaquinol 7 [extracellular space] → Succinate [cytosol] + methylmenaquinone 7 [extracellular space]. succinate dehydrogenase (methylmenaquinol 7: 0proton) (EC 1.3.5.1), encoded by KDHFCO_02040.
- NAD + 3-Mercaptolactate ⇌ H+ + NADH + Mercaptopyruvate in the cytosol. 3-Mercaptolactate:NAD+ oxidoreductase (EC 1.1.1.27), encoded by KDHFCO_02065 or KDHFCO_02475 or KDHFCO_05870 or KDHFCO_07460.
- H+ + L-methylmalonyl-CoA → CO2 + Propionyl-CoA in the cytosol. methylmalonyl-CoA carboxy-lyase (EC 4.1.1.9), encoded by KDHFCO_09245.

Genes: KDHFCO_03370, KDHFCO_02065, KDHFCO_02475, KDHFCO_05870, KDHFCO_07460, KDHFCO_02040, KDHFCO_09245

Subsystem: PWY-8086-GS